One subsystem of AGORA2 Bacteroides sp 1 1 14, a genome-scale metabolic model of Bacteroides sp 1 1 14, version 2.01: 23 reactions and 33 genes.

- Acetate + ATP + CoA -> Acetyl-CoA + AMP + Diphosphate in the cytosol. Acetyl Coenzyme A Synthetase (EC 6.2.1.1), no gene assigned.
- S-Acetyldihydrolipoamide + CoA <-> Acetyl-CoA + dihydrolipoamide in the cytosol. pyruvate dehydrogenase (dihydrolipoamide) reversible (EC 2.3.1.12), encoded by 469585.3.peg.933.
- dihydrolipoamide + NAD+ -> H+ + lipoamide + NADH in the cytosol. pyruvate dehydrogenase (dihydrolipoamide dehydrogenase) (EC 1.8.1.4), encoded by 469585.3.peg.3334 or 469585.3.peg.3805 or 469585.3.peg.931.
- Ethanol + NAD+ <-> Acetaldehyde + H+ + NADH in the cytosol. alcohol dehydrogenase (ethanol) (EC 1.1.1.1, 1.1.1.71), encoded by 469585.3.peg.288 or 469585.3.peg.3552.
- D-Glycerate 2-phosphate <-> H2O + Phosphoenolpyruvate in the cytosol. Enolase (EC 4.2.1.11), encoded by 469585.3.1279_3.peg.
- ADP + H+ + Phosphoenolpyruvate -> ATP + Pyruvate in the cytosol. Pyruvate Kinase (EC 2.7.1.40), encoded by 469585.3.2698_36.peg.
- ATP + phosphate + Pyruvate -> AMP + H+ + Phosphoenolpyruvate + Diphosphate in the cytosol. Pyruvate,phosphate dikinase. (EC 2.7.9.1), encoded by 469585.3.peg.2294.
- beta D-glucose <-> D-glucose in the cytosol. aldose 1-epimerase (glucose), reversible (EC 5.1.3.3), encoded by 469585.3.peg.2690 or 469585.3.peg.3477 or 469585.3.peg.3480 or 469585.3.peg.974 or 469585.3.peg.990.
- ATP + D-glucose -> ADP + D-Glucose 6-phosphate + H+ in the cytosol. Hexokinase (D-Glucose:ATP) (EC 2.7.1.1, 2.7.1.2), encoded by 469585.3.peg.1329 or 469585.3.peg.4787.
- D-Glucose 6-phosphate <-> beta-D-glucose 6-phosphate in the cytosol. alpha-D-Glucose 6-phosphate ketol-isomerase (EC 5.3.1.9), encoded by 469585.3.peg.706.
- beta-D-glucose 6-phosphate <-> D-Fructose 6-phosphate in the cytosol. beta-D-Glucose 6-phosphate ketol-isomerase (EC 5.3.1.9), encoded by 469585.3.peg.706.
- ATP + D-Fructose 6-phosphate -> ADP + D-Fructose 1,6-bisphosphate + H+ in the cytosol. Phosphofructokinase (EC 2.7.1.11), encoded by 469585.3.1934_22.peg or 469585.3.3977_22.peg.
- D-Fructose 1,6-bisphosphate <-> Dihydroxyacetone phosphate + Glyceraldehyde 3-phosphate in the cytosol. Fructose-Bisphosphate Aldolase (EC 4.1.2.13), encoded by 469585.3.4457_5.peg or 469585.3.4495_4.peg.
- Dihydroxyacetone phosphate <-> Glyceraldehyde 3-phosphate in the cytosol. Triose-Phosphate Isomerase (EC 5.3.1.1), encoded by 469585.3.1701_45.peg or 469585.3.1702_45.peg.
- D-Fructose 1,6-bisphosphate + H2O -> D-Fructose 6-phosphate + phosphate in the cytosol. Fructose-Bisphosphatase (EC 3.1.3.11), encoded by 469585.3.4521_9.peg.
- D-Fructose 6-phosphate + Diphosphate -> D-Fructose 1,6-bisphosphate + H+ + phosphate in the cytosol. Pyrophosphate--fructose 6-phosphate 1-phosphotransferase, beta subunit (EC 2.7.1.90), encoded by 469585.3.929_26.peg.
- D-Glucose 6-phosphate <-> D-Fructose 6-phosphate in the cytosol. Glucose-6-Phosphate Isomerase (EC 5.3.1.9), encoded by 469585.3.706_27.peg.
- beta D-Glucose 1-phosphate <-> beta-D-glucose 6-phosphate in the cytosol. phosphoglucomutase (EC 5.4.2.2), encoded by 469585.3.peg.703.
- D-Glucose 1-phosphate <-> D-Glucose 6-phosphate in the cytosol. Phosphoglucomutase (EC 5.4.2.2, 5.4.2.5, 5.4.2.8), encoded by 469585.3.peg.3324.
- ATP + beta D-glucose -> ADP + beta-D-glucose 6-phosphate + H+ in the cytosol. ATPD-glucose 6-phosphotransferase (EC 2.7.1.1), encoded by 469585.3.peg.1329 or 469585.3.peg.4768 or 469585.3.peg.4787.
- ATP + D-Tagatose 6-phosphate -> ADP + H+ + D-Tagatose 1,6-biphosphate in the cytosol. Phosphofructokinase (EC 2.7.1.11), encoded by 469585.3.peg.1934 or 469585.3.peg.3977.
- D-Glycerate 2-phosphate <-> 3-Phospho-D-glycerate in the cytosol. Phosphoglycerate Mutase (EC 5.4.2.1, 5.4.2.11, 5.4.2.12), encoded by 469585.3.4494_33.peg.
- 3-Phospho-D-glycerate + ATP <-> 3-Phospho-D-glyceroyl phosphate + ADP in the cytosol. Phosphoglycerate Kinase (EC 2.7.2.3), encoded by 469585.3.4480_30.peg.

Genes: 469585.3.peg.288, 469585.3.peg.3552, 469585.3.1279_3.peg, 469585.3.4457_5.peg, 469585.3.4495_4.peg, 469585.3.4521_9.peg, 469585.3.peg.706, 469585.3.peg.2690, 469585.3.peg.3477, 469585.3.peg.3480, 469585.3.peg.974, 469585.3.peg.990, 469585.3.peg.1329, 469585.3.peg.4787, 469585.3.peg.4768, 469585.3.peg.933, 469585.3.peg.3334, 469585.3.peg.3805, 469585.3.peg.931, 469585.3.1934_22.peg, 469585.3.3977_22.peg, 469585.3.929_26.peg, 469585.3.peg.1934, 469585.3.peg.3977, 469585.3.706_27.peg, 469585.3.4480_30.peg, 469585.3.4494_33.peg, 469585.3.peg.3324, 469585.3.peg.703, 469585.3.peg.2294, 469585.3.2698_36.peg, 469585.3.1701_45.peg, 469585.3.1702_45.peg

Subsystem: Glycolysis/gluconeogenesis